A KEGG organism pathway
Organism: Lactiplantibacillus plantarum ZJ316 (Prokaryotes > Bacteria > Bacilli > Lactiplantibacillus)
The steps and any description are KEGG's general ones. This genome's genes are matched to them by orthology.

Reaction sequence 1:
1. L-Aspartate => 4-Phospho-L-aspartate. ATP + L-Aspartate <=> ADP + 4-Phospho-L-aspartate (R00480, EC 2.7.2.4). Catalysed by aspartate kinase: thrA1 (zj316_1033), thrA2 (zj316_2287).
2. 4-Phospho-L-aspartate => L-Aspartate 4-semialdehyde. L-Aspartate 4-semialdehyde + Orthophosphate + NADP+ <=> 4-Phospho-L-aspartate + NADPH + H+ (R02291, EC 1.2.1.11). Catalysed by aspartate-semialdehyde dehydrogenase: asd2 (zj316_2492).
3. L-Aspartate 4-semialdehyde => (2S,4S)-4-Hydroxy-2,3,4,5-tetrahydrodipicolinate. L-Aspartate 4-semialdehyde + Pyruvate <=> (2S,4S)-4-Hydroxy-2,3,4,5-tetrahydrodipicolinate + H2O (R10147, EC 4.3.3.7). Catalysed by 4-hydroxy-tetrahydrodipicolinate synthase: dapA1 (zj316_2124), dapA2 (zj316_2583).
4. (2S,4S)-4-Hydroxy-2,3,4,5-tetrahydrodipicolinate => 2,3,4,5-Tetrahydrodipicolinate. 2,3,4,5-Tetrahydrodipicolinate + NAD+ + H2O <=> (2S,4S)-4-Hydroxy-2,3,4,5-tetrahydrodipicolinate + NADH + H+ (R04198, EC 1.17.1.8). Catalysed by 4-hydroxy-tetrahydrodipicolinate reductase: dapB (zj316_1853). Alternatively: 2,3,4,5-Tetrahydrodipicolinate + NADP+ + H2O <=> (2S,4S)-4-Hydroxy-2,3,4,5-tetrahydrodipicolinate + NADPH + H+ (R04199, EC 1.17.1.8). Catalysed by 4-hydroxy-tetrahydrodipicolinate reductase: dapB.
5. 2,3,4,5-Tetrahydrodipicolinate => N-Acetyl-L-2-amino-6-oxopimelate. 2,3,4,5-Tetrahydrodipicolinate + Acetyl-CoA + H2O <=> N-Acetyl-L-2-amino-6-oxopimelate + CoA (R04364, EC 2.3.1.89). Catalysed by tetrahydrodipicolinate N-acetyltransferase: dapH (zj316_2248).
6. N-Acetyl-L-2-amino-6-oxopimelate => N6-Acetyl-LL-2,6-diaminoheptanedioate. N6-Acetyl-LL-2,6-diaminoheptanedioate + 2-Oxoglutarate <=> N-Acetyl-L-2-amino-6-oxopimelate + L-Glutamate (R04467, EC 2.6.1.-). Catalysed by aminotransferase: zj316_0918, araT1 (zj316_1301), araT2 (zj316_2582).
7. N6-Acetyl-LL-2,6-diaminoheptanedioate <=> LL-2,6-Diaminoheptanedioate. N6-Acetyl-LL-2,6-diaminoheptanedioate + H2O <=> Acetate + LL-2,6-Diaminoheptanedioate (R02733, EC 3.5.1.47). Catalysed by N-acetyldiaminopimelate deacetylase: zj316_2247.
8. LL-2,6-Diaminoheptanedioate <=> meso-2,6-Diaminoheptanedioate (R02735, EC 5.1.1.7). Catalysed by diaminopimelate epimerase: dapF (zj316_2176).
9. meso-2,6-Diaminoheptanedioate => L-Lysine. meso-2,6-Diaminoheptanedioate <=> L-Lysine + CO2 (R00451, EC 4.1.1.20). Catalysed by diaminopimelate decarboxylase: lysA (zj316_1710).

Reaction sequence 2 (genes listed for only part of it):
1. L-Aspartate => 4-Phospho-L-aspartate. Reaction R00480 (thrA1, thrA2), as in step 1 of reaction sequence 1.
2. 4-Phospho-L-aspartate => L-Aspartate 4-semialdehyde. Reaction R02291 (asd2), as in step 2 of reaction sequence 1.
3. L-Aspartate 4-semialdehyde => (2S,4S)-4-Hydroxy-2,3,4,5-tetrahydrodipicolinate. Reaction R10147 (dapA1, dapA2), as in step 3 of reaction sequence 1.
4. (2S,4S)-4-Hydroxy-2,3,4,5-tetrahydrodipicolinate => 2,3,4,5-Tetrahydrodipicolinate. Reaction R04198 (dapB), as in step 4 of reaction sequence 1. Alternatively: Reaction R04199 (dapB), as in step 4 of reaction sequence 1.
5. 2,3,4,5-Tetrahydrodipicolinate => N-Succinyl-2-L-amino-6-oxoheptanedioate. Reaction R04365. No gene is listed for this step.
6. N-Succinyl-2-L-amino-6-oxoheptanedioate <=> N-Succinyl-LL-2,6-diaminoheptanedioate. N-Succinyl-LL-2,6-diaminoheptanedioate + 2-Oxoglutarate <=> N-Succinyl-2-L-amino-6-oxoheptanedioate + L-Glutamate (R04475, EC 2.6.1.17). Catalysed by acetylornithine/N-succinyldiaminopimelate aminotransferase: argD (zj316_0678).
7. N-Succinyl-LL-2,6-diaminoheptanedioate => LL-2,6-Diaminoheptanedioate. N-Succinyl-LL-2,6-diaminoheptanedioate + H2O <=> Succinate + LL-2,6-Diaminoheptanedioate (R02734, EC 3.5.1.18). Catalysed by succinyl-diaminopimelate desuccinylase: dapE1 (zj316_1897), dapE2 (zj316_2726).
8. LL-2,6-Diaminoheptanedioate <=> meso-2,6-Diaminoheptanedioate. Reaction R02735 (dapF), as in step 8 of reaction sequence 1.
9. meso-2,6-Diaminoheptanedioate => L-Lysine. Reaction R00451 (lysA), as in step 9 of reaction sequence 1.

Further reactions:
* 2-Oxoadipate <=> L-2-Aminoadipate. L-2-Aminoadipate + 2-Oxoglutarate <=> 2-Oxoadipate + L-Glutamate (R01939, EC 2.6.1.39). Catalysed by 2-aminoadipate transaminase: zj316_3043.
* meso-2,6-Diaminoheptanedioate => UDP-N-acetylmuramoyl-L-alanyl-gamma-D-glutamyl-meso-2,6-diaminopimelate. ATP + UDP-N-acetylmuramoyl-L-alanyl-D-glutamate + meso-2,6-Diaminoheptanedioate <=> ADP + Orthophosphate + UDP-N-acetylmuramoyl-L-alanyl-gamma-D-glutamyl-meso-2,6-diaminopimelate (R02788, EC 6.3.2.13). Catalysed by UDP-N-acetylmuramoyl-L-alanyl-D-glutamate--2,6-diaminopimelate ligase: murE (zj316_1032).
* UDP-N-acetylmuramoyl-L-alanyl-gamma-D-glutamyl-meso-2,6-diaminopimelate => UDP-N-acetylmuramoyl-L-alanyl-D-glutamyl-6-carboxy-L-lysyl-D-alanyl-D-alanine. ATP + UDP-N-acetylmuramoyl-L-alanyl-gamma-D-glutamyl-meso-2,6-diaminopimelate + D-Alanyl-D-alanine <=> ADP + Orthophosphate + UDP-N-acetylmuramoyl-L-alanyl-D-glutamyl-6-carboxy-L-lysyl-D-alanyl-D-alanine (R04617, EC 6.3.2.10). Catalysed by UDP-N-acetylmuramoyl-tripeptide--D-alanyl-D-alanine ligase: murF (zj316_0662).
* L-Homoserine <=> L-Aspartate 4-semialdehyde. L-Homoserine + NAD+ <=> L-Aspartate 4-semialdehyde + NADH + H+ (R01773, EC 1.1.1.3). Catalysed by homoserine dehydrogenase: hom2 (zj316_0716), hom1 (zj316_2463).
* L-Homoserine <=> L-Aspartate 4-semialdehyde. L-Homoserine + NADP+ <=> L-Aspartate 4-semialdehyde + NADPH + H+ (R01775, EC 1.1.1.3). Catalysed by homoserine dehydrogenase: hom2, hom1.

Name of this pathway: Lysine biosynthesis - Lactiplantibacillus plantarum ZJ316
KEGG pathway lpt00300
Class: Metabolism > Amino acid metabolism

Modules complete in this genome:
* Lysine biosynthesis, acetyl-DAP pathway, aspartate => lysine (M00525)
